Tyrosine, Tryptophan, and Phenylalanine Metabolism in Streptococcus uberis 0140J
Subsystem of EMBL GEMs Streptococcus uberis 0140J, a genome-scale metabolic model of Streptococcus uberis 0140J. It holds 14 reactions and 8 genes.
The model file names no subsystems; reactions are grouped by the subsystem or pathway that their identifiers have in BiGG, VMH, KEGG or MetaCyc, so a group may be only a fragment of its pathway.

1. 3-deoxy-D-arabino-heptulosonate 7-phosphate synthetase (DDPA), EC 2.5.1.54
   D-Erythrose 4-phosphate + H2O + Phosphoenolpyruvate => 2-Dehydro-3-deoxy-D-arabino-heptonate 7-phosphate + Phosphate  (cytosol)

2. 3-dehydroquinate synthase (DHQS), EC 4.2.3.4
   2-Dehydro-3-deoxy-D-arabino-heptonate 7-phosphate => 3-Dehydroquinate + Phosphate  (cytosol)
   Genes: DQM95_RS06410 [WP_012658671_1]

3. 3-dehydroquinate dehydratase, irreversible (DHQTi), EC 4.2.1.10
   3-Dehydroquinate => 3-Dehydroshikimate + H2O  (cytosol)
   Genes: aroD [WP_015911681_1]

4. Shikimate dehydrogenase (SHK3Dr), EC 1.1.1.282
   3-Dehydroshikimate + H+ + Nicotinamide adenine dinucleotide phosphate - reduced <=> Nicotinamide adenine dinucleotide phosphate + Shikimate  (cytosol)
   Genes: DQM95_RS07485 [WP_015911682_1]

5. Shikimate kinase (SHKK), EC 2.7.1.71
   ATP + Shikimate => ADP + H+ + Shikimate 5-phosphate  (cytosol)
   Genes: DQM95_RS06410 [WP_012658671_1]

6. 3-phosphoshikimate 1-carboxyvinyltransferase (PSCVT), EC 2.5.1.19
   Phosphoenolpyruvate + Shikimate 5-phosphate <=> 5-O-(1-Carboxyvinyl)-3-phosphoshikimate + Phosphate  (cytosol)
   Genes: WP_012658672.1

7. Chorismate synthase (CHORS), EC 4.2.3.5
   5-O-(1-Carboxyvinyl)-3-phosphoshikimate => Chorismate + Phosphate  (cytosol)
   Genes: aroC [WP_012658234_1]

8. Chorismate mutase (CHORM), EC 5.4.99.5
   Chorismate => Prephenate  (cytosol)
   Genes: WP_012658163.1

9. Prephenate dehydrogenase (PPND), EC 1.3.1.12
   Nicotinamide adenine dinucleotide + Prephenate => 3-(4-Hydroxyphenyl)pyruvate + CO2 + Nicotinamide adenine dinucleotide - reduced  (cytosol)
   Genes: WP_012658672.1

10. Tyrosine transaminase (TYRTA), EC 2.6.1.1, 2.6.1.5, 2.6.1.57
   2-Oxoglutarate + L-Tyrosine <=> 3-(4-Hydroxyphenyl)pyruvate + L-Glutamate  (cytosol)
   Genes: WP_012658205.1

11. Phenylalanine transaminase (PHETA1), EC 2.6.1.9
   2-Oxoglutarate + L-Phenylalanine <=> L-Glutamate + Phenylpyruvate  (cytosol)
   Genes: WP_012658205.1 or WP_012658435.1

12. Indolepyruvate ferredoxin oxidoreductase (phenylpyvurate) (IOR2b)
   Coenzyme A + Phenylpyruvate + Ferredoxin (oxidized form 4:2) <=> CO2 + H+ + Phenylacetyl-CoA + Ferredoxin (reduced form 4:2)  (cytosol)

13. Prephenate dehydratase (PPNDH), EC 4.2.1.91
   H+ + Prephenate => CO2 + H2O + Phenylpyruvate  (cytosol)
   Genes: WP_012658163.1

14. Indole 3 pyruvate decarboxylase (INDPYRD), EC 4.1.1.74
   H+ + Indolepyruvate <=> CO2 + Indole 3 acetaldehyde  (cytosol)

Genes: WP_012658163.1, aroC, DQM95_RS06410, aroD, WP_012658205.1, WP_012658435.1, WP_012658672.1, DQM95_RS07485